A KEGG organism pathway
Organism: Clostridium tetani E88 (Prokaryotes > Bacteria > Clostridia > Clostridium)
Derived from the reference map by orthology, which does not show that the pathway is active here.

Genes:
* CTC_02570: germination-specific N-acetylmuramoyl-L-alanine amidase [K01448; EC 3.5.1.28]
* CTC_02092: N-acetylmuramoyl-L-alanine amidase [K01448; EC 3.5.1.28]
* CTC_00260: N-acetylmuramoyl-L-alanine amidase [K01448; EC 3.5.1.28]
* CTC_01009: conserved protein, putative N-acetylmuramoyl-L-alanine amidase [K01448; EC 3.5.1.28]
* CTC_01537: N-acetylmuramoyl-L-alanine amidase-like protein [K01448; EC 3.5.1.28]
* CTC_00365: putative N-acetylmuramoyl-L-alanine amidase [K01448; EC 3.5.1.28]
* CTC_00192: periplasmic trypsin-like serine protease [K04771; EC 3.4.21.107]
* CTC_00850: serine protease [K04771; EC 3.4.21.107]

This pathway is Cationic antimicrobial peptide (CAMP) resistance - Clostridium tetani E88.
KEGG pathway ctc01503
Class: Human Diseases > Drug resistance: antimicrobial
